# Biosynthesis of secondary metabolites - Ectopseudomonas mendocina NK-01 (part 1 of 3)
KEGG pathway pmk01110
Organism: Ectopseudomonas mendocina NK-01 (Prokaryotes > Bacteria > other Gammaproteobacteria > Ectopseudomonas)
Genes are placed on KEGG's reference pathway by orthology. The organism may not use every step.
Class: Pathway map

Valine/isoleucine biosynthesis, pyruvate => valine / 2-oxobutanoate => isoleucine (module M00019, complete in this genome)
1) Pyruvate <=> (S)-2-Acetolactate. (S)-2-Acetolactate + CO2 <=> 2 Pyruvate (R00226, EC 2.2.1.6). Catalysed by acetolactate synthase I/II/III large subunit: MDS_3059, MDS_3870; acetolactate synthase I/III small subunit: MDS_3869.
2) (S)-2-Acetolactate <=> 3-Hydroxy-3-methyl-2-oxobutanoic acid (R05071, EC 1.1.1.86). Catalysed by ketol-acid reductoisomerase: MDS_3867.
3) 3-Hydroxy-3-methyl-2-oxobutanoic acid <=> (R)-2,3-Dihydroxy-3-methylbutanoate. (R)-2,3-Dihydroxy-3-methylbutanoate + NADP+ <=> 3-Hydroxy-3-methyl-2-oxobutanoic acid + NADPH + H+ (R04440, EC 1.1.1.86). Catalysed by ketol-acid reductoisomerase: MDS_3867.
Alternative to steps 2-3: (S)-2-Acetolactate => (R)-2,3-Dihydroxy-3-methylbutanoate. (R)-2,3-Dihydroxy-3-methylbutanoate + NADP+ <=> (S)-2-Acetolactate + NADPH + H+ (R04439, EC 1.1.1.86). Catalysed by ketol-acid reductoisomerase: MDS_3867.
4) (R)-2,3-Dihydroxy-3-methylbutanoate <=> 3-Methyl-2-oxobutanoic acid. (R)-2,3-Dihydroxy-3-methylbutanoate <=> 3-Methyl-2-oxobutanoic acid + H2O (R04441, EC 4.2.1.9). Catalysed by dihydroxy-acid dehydratase: MDS_4537.
5) 3-Methyl-2-oxobutanoic acid <=> L-Valine. L-Valine + 2-Oxoglutarate <=> 3-Methyl-2-oxobutanoic acid + L-Glutamate (R01214, EC 2.6.1.42). Catalysed by branched-chain amino acid aminotransferase: MDS_0651.
6) New starting compound: 2-Oxobutanoate <=> (S)-2-Aceto-2-hydroxybutanoate. Pyruvate + 2-Oxobutanoate <=> (S)-2-Aceto-2-hydroxybutanoate + CO2 (R08648, EC 2.2.1.6). Catalysed by acetolactate synthase I/II/III large subunit: MDS_3059, MDS_3870; acetolactate synthase I/III small subunit: MDS_3869.
7) (S)-2-Aceto-2-hydroxybutanoate <=> (R)-3-Hydroxy-3-methyl-2-oxopentanoate (R05069, EC 1.1.1.86). Catalysed by ketol-acid reductoisomerase: MDS_3867.
8) (R)-3-Hydroxy-3-methyl-2-oxopentanoate <=> (R)-2,3-Dihydroxy-3-methylpentanoate. (R)-2,3-Dihydroxy-3-methylpentanoate + NADP+ <=> (R)-3-Hydroxy-3-methyl-2-oxopentanoate + NADPH + H+ (R05068, EC 1.1.1.86). Catalysed by ketol-acid reductoisomerase: MDS_3867.
9) (R)-2,3-Dihydroxy-3-methylpentanoate <=> (S)-3-Methyl-2-oxopentanoic acid. (R)-2,3-Dihydroxy-3-methylpentanoate <=> (S)-3-Methyl-2-oxopentanoic acid + H2O (R05070, EC 4.2.1.9). Catalysed by dihydroxy-acid dehydratase: MDS_4537.
10) (S)-3-Methyl-2-oxopentanoic acid <=> L-Isoleucine. L-Isoleucine + 2-Oxoglutarate <=> (S)-3-Methyl-2-oxopentanoic acid + L-Glutamate (R02199, EC 2.6.1.42). Catalysed by branched-chain amino acid aminotransferase: MDS_0651.

Heme biosynthesis, plants and bacteria, glutamate => heme (module M00121, complete in this genome)
1) L-Glutamate <=> L-Glutamyl-tRNA(Glu). tRNA(Glu) + L-Glutamate + ATP <=> L-Glutamyl-tRNA(Glu) + Diphosphate + AMP (R05578, EC 6.1.1.17). Catalysed by glutamyl-tRNA synthetase: MDS_1985.
2) L-Glutamyl-tRNA(Glu) <=> (S)-4-Amino-5-oxopentanoate. L-Glutamyl-tRNA(Glu) + NADPH + H+ <=> (S)-4-Amino-5-oxopentanoate + tRNA(Glu) + NADP+ (R04109, EC 1.2.1.70). Catalysed by glutamyl-tRNA reductase: MDS_1118.
3) (S)-4-Amino-5-oxopentanoate <=> 5-Aminolevulinate. 5-Aminolevulinate <=> (S)-4-Amino-5-oxopentanoate (R02272, EC 5.4.3.8). Catalysed by glutamate-1-semialdehyde 2,1-aminomutase: MDS_4079, MDS_4179, MDS_4857.
4) 5-Aminolevulinate <=> Porphobilinogen. 2 5-Aminolevulinate <=> Porphobilinogen + 2 H2O (R00036, EC 4.2.1.24). Catalysed by porphobilinogen synthase: MDS_0359.
5) Porphobilinogen <=> Hydroxymethylbilane. 4 Porphobilinogen + H2O <=> Hydroxymethylbilane + 4 Ammonia (R00084, EC 2.5.1.61). Catalysed by hydroxymethylbilane synthase: MDS_0340.
6) Hydroxymethylbilane <=> Uroporphyrinogen III. Hydroxymethylbilane <=> Uroporphyrinogen III + H2O (R03165, EC 4.2.1.75). Catalysed by uroporphyrinogen-III synthase: MDS_0341.
7) Uroporphyrinogen III <=> Coproporphyrinogen III. Uroporphyrinogen III <=> Coproporphyrinogen III + 4 CO2 (R03197, EC 4.1.1.37). Catalysed by uroporphyrinogen decarboxylase: MDS_0594.
8) Coproporphyrinogen III <=> Protoporphyrinogen IX. Coproporphyrinogen III + Oxygen <=> Protoporphyrinogen IX + 2 CO2 + 2 H2O (R03220, EC 1.3.3.3). Catalysed by coproporphyrinogen III oxidase: MDS_0078. Alternatively: Coproporphyrinogen III + 2 S-Adenosyl-L-methionine <=> Protoporphyrinogen IX + 2 CO2 + 2 L-Methionine + 2 5'-Deoxyadenosine (R06895, EC 1.3.98.3). Catalysed by oxygen-independent coproporphyrinogen III oxidase: MDS_2093.
9) Protoporphyrinogen IX => Protoporphyrin. Protoporphyrinogen IX + 3 Acceptor <=> Protoporphyrin + 3 Reduced acceptor (R12605, EC 1.3.99.-). Catalysed by protoporphyrinogen IX oxidase: MDS_2468, MDS_4318.
10) Protoporphyrin <=> Heme. Protoporphyrin + Fe2+ <=> Heme + 2 H+ (R00310, EC 4.98.1.1). Catalysed by protoporphyrin/coproporphyrin ferrochelatase: MDS_1142.

Riboflavin biosynthesis, plants and bacteria, GTP => riboflavin/FMN/FAD (module M00125, complete in this genome)
1) GTP <=> 2,5-Diamino-6-(5-phospho-D-ribosylamino)pyrimidin-4(3H)-one. GTP + 4 H2O <=> Formate + 2,5-Diamino-6-(5-phospho-D-ribosylamino)pyrimidin-4(3H)-one + 2 Orthophosphate (R00425, EC 3.5.4.25). Catalysed by GTP cyclohydrolase II: MDS_4232; 3,4-dihydroxy 2-butanone 4-phosphate synthase / GTP cyclohydrolase II: MDS_4239.
2) 2,5-Diamino-6-(5-phospho-D-ribosylamino)pyrimidin-4(3H)-one <=> 5-Amino-6-(5'-phosphoribosylamino)uracil. 2,5-Diamino-6-(5-phospho-D-ribosylamino)pyrimidin-4(3H)-one + H2O <=> 5-Amino-6-(5'-phosphoribosylamino)uracil + Ammonia (R03459, EC 3.5.4.26). Catalysed by diaminohydroxyphosphoribosylaminopyrimidine deaminase / 5-amino-6-(5-phosphoribosylamino)uracil reductase: MDS_4241.
3) 5-Amino-6-(5'-phosphoribosylamino)uracil <=> 5-Amino-6-(5'-phospho-D-ribitylamino)uracil. 5-Amino-6-(5'-phospho-D-ribitylamino)uracil + NADP+ <=> 5-Amino-6-(5'-phosphoribosylamino)uracil + NADPH + H+ (R03458, EC 1.1.1.193). Catalysed by diaminohydroxyphosphoribosylaminopyrimidine deaminase / 5-amino-6-(5-phosphoribosylamino)uracil reductase: MDS_4241.
4) 5-Amino-6-(5'-phospho-D-ribitylamino)uracil <=> 5-Amino-6-(1-D-ribitylamino)uracil. 5-Amino-6-(5'-phospho-D-ribitylamino)uracil + H2O <=> 5-Amino-6-(1-D-ribitylamino)uracil + Orthophosphate (R07280, EC 3.1.3.104). Catalysed by FMN hydrolase / 5-amino-6-(5-phospho-D-ribitylamino)uracil phosphatase: MDS_0320.
5) New starting compound: D-Ribulose 5-phosphate <=> L-3,4-Dihydroxybutan-2-one 4-phosphate. D-Ribulose 5-phosphate <=> L-3,4-Dihydroxybutan-2-one 4-phosphate + Formate (R07281, EC 4.1.99.12). Catalysed by 3,4-dihydroxy 2-butanone 4-phosphate synthase / GTP cyclohydrolase II: MDS_4239.
6) 5-Amino-6-(1-D-ribitylamino)uracil + L-3,4-Dihydroxybutan-2-one 4-phosphate <=> 6,7-Dimethyl-8-(D-ribityl)lumazine. 5-Amino-6-(1-D-ribitylamino)uracil + L-3,4-Dihydroxybutan-2-one 4-phosphate <=> 6,7-Dimethyl-8-(D-ribityl)lumazine + 2 H2O + Orthophosphate (R04457, EC 2.5.1.78). Catalysed by 6,7-dimethyl-8-ribityllumazine synthase: MDS_4238.
7) 6,7-Dimethyl-8-(D-ribityl)lumazine <=> Riboflavin. 2 6,7-Dimethyl-8-(D-ribityl)lumazine <=> Riboflavin + 5-Amino-6-(1-D-ribitylamino)uracil (R00066, EC 2.5.1.9). Catalysed by riboflavin synthase: MDS_4240.
8) Riboflavin <=> FMN. ATP + Riboflavin <=> ADP + FMN (R00549, EC 2.7.1.26). Catalysed by riboflavin kinase / FMN adenylyltransferase: MDS_1040.
9) FMN <=> FAD. ATP + FMN <=> Diphosphate + FAD (R00161, EC 2.7.7.2). Catalysed by riboflavin kinase / FMN adenylyltransferase: MDS_1040.

Histidine biosynthesis, PRPP => histidine (module M00026, complete in this genome)
1) 5-Phospho-alpha-D-ribose 1-diphosphate <=> 1-(5-Phospho-D-ribosyl)-ATP. 1-(5-Phospho-D-ribosyl)-ATP + Diphosphate <=> ATP + 5-Phospho-alpha-D-ribose 1-diphosphate (R01071, EC 2.4.2.17). Catalysed by ATP phosphoribosyltransferase: MDS_0972; ATP phosphoribosyltransferase regulatory subunit: MDS_0715.
2) 1-(5-Phospho-D-ribosyl)-ATP <=> Phosphoribosyl-AMP. 1-(5-Phospho-D-ribosyl)-ATP + H2O <=> Phosphoribosyl-AMP + Diphosphate (R04035, EC 3.6.1.31). Catalysed by phosphoribosyl-ATP pyrophosphohydrolase: MDS_0557.
3) Phosphoribosyl-AMP <=> 5-(5-Phospho-D-ribosylaminoformimino)-1-(5-phosphoribosyl)-imidazole-4-carboxamide. Phosphoribosyl-AMP + H2O <=> 5-(5-Phospho-D-ribosylaminoformimino)-1-(5-phosphoribosyl)-imidazole-4-carboxamide (R04037, EC 3.5.4.19). Catalysed by phosphoribosyl-AMP cyclohydrolase: MDS_0558.
4) 5-(5-Phospho-D-ribosylaminoformimino)-1-(5-phosphoribosyl)-imidazole-4-carboxamide <=> N-(5'-Phospho-D-1'-ribulosylformimino)-5-amino-1-(5''-phospho-D-ribosyl)-4-imidazolecarboxamide (R04640, EC 5.3.1.16). Catalysed by phosphoribosylformimino-5-aminoimidazole carboxamide ribotide isomerase: MDS_4585.
5) N-(5'-Phospho-D-1'-ribulosylformimino)-5-amino-1-(5''-phospho-D-ribosyl)-4-imidazolecarboxamide <=> D-erythro-1-(Imidazol-4-yl)glycerol 3-phosphate. N-(5'-Phospho-D-1'-ribulosylformimino)-5-amino-1-(5''-phospho-D-ribosyl)-4-imidazolecarboxamide + L-Glutamine <=> D-erythro-1-(Imidazol-4-yl)glycerol 3-phosphate + 1-(5'-Phosphoribosyl)-5-amino-4-imidazolecarboxamide + L-Glutamate (R04558, EC 4.3.2.10). Catalysed by imidazole glycerol-phosphate synthase subunit HisF: MDS_4584; imidazole glycerol-phosphate synthase subunit HisH: MDS_4587.
6) D-erythro-1-(Imidazol-4-yl)glycerol 3-phosphate <=> 3-(Imidazol-4-yl)-2-oxopropyl phosphate. D-erythro-1-(Imidazol-4-yl)glycerol 3-phosphate <=> 3-(Imidazol-4-yl)-2-oxopropyl phosphate + H2O (R03457, EC 4.2.1.19). Catalysed by imidazoleglycerol-phosphate dehydratase: MDS_4588.
7) 3-(Imidazol-4-yl)-2-oxopropyl phosphate <=> L-Histidinol phosphate. L-Histidinol phosphate + 2-Oxoglutarate <=> 3-(Imidazol-4-yl)-2-oxopropyl phosphate + L-Glutamate (R03243, EC 2.6.1.9). Catalysed by histidinol-phosphate aminotransferase: MDS_0974, MDS_1957.
8) L-Histidinol phosphate <=> L-Histidinol. Reaction R03013. No gene is listed for this step.
9) L-Histidinol <=> L-Histidinal. L-Histidinol + NAD+ <=> L-Histidinal + NADH + H+ (R03012, EC 1.1.1.23). Catalysed by histidinol dehydrogenase: MDS_0973.
10) L-Histidinal <=> L-Histidine. L-Histidinal + H2O + NAD+ <=> L-Histidine + NADH + H+ (R01163, EC 1.1.1.23). Catalysed by histidinol dehydrogenase: MDS_0973.

Ubiquinone biosynthesis, prokaryotes, chorismate (+ polyprenyl-PP) => ubiquinol (module M00117, complete in this genome)
1) Chorismate <=> 4-Hydroxybenzoate. 4-Hydroxybenzoate + Pyruvate <=> Chorismate (R01302, EC 4.1.3.40). Catalysed by chorismate lyase: MDS_4740.
2) 4-Hydroxybenzoate + all-trans-Polyprenyl diphosphate <=> 4-Hydroxy-3-polyprenylbenzoate. all-trans-Polyprenyl diphosphate + 4-Hydroxybenzoate <=> 4-Hydroxy-3-polyprenylbenzoate + Diphosphate (R05000, EC 2.5.1.39). Catalysed by 4-hydroxybenzoate polyprenyltransferase: MDS_4739.
3) 4-Hydroxy-3-polyprenylbenzoate <=> 2-Polyprenylphenol. 2-Polyprenylphenol + CO2 <=> 4-Hydroxy-3-polyprenylbenzoate (R04985, EC 4.1.1.98). Catalysed by 4-hydroxy-3-polyprenylbenzoate decarboxylase: MDS_0370; flavin prenyltransferase: MDS_4129.
4) 2-Polyprenylphenol <=> 2-Polyprenyl-6-hydroxyphenol. 2-Polyprenylphenol + NADPH + H+ + Oxygen <=> 2-Polyprenyl-6-hydroxyphenol + NADP+ + H2O (R08768, EC 1.14.13.240). Catalysed by 2-polyprenylphenol 6-hydroxylase: MDS_0386.
5) 2-Polyprenyl-6-hydroxyphenol <=> 2-Polyprenyl-6-methoxyphenol. 2-Polyprenyl-6-hydroxyphenol + S-Adenosyl-L-methionine <=> 2-Polyprenyl-6-methoxyphenol + S-Adenosyl-L-homocysteine (R08769, EC 2.1.1.222). Catalysed by 2-polyprenyl-6-hydroxyphenyl methylase / 3-demethylubiquinone-9 3-methyltransferase: MDS_1951.
6) 2-Polyprenyl-6-methoxyphenol <=> 2-Methoxy-6-all-trans-polyprenyl-1,4-benzoquinol. 2-Polyprenyl-6-methoxyphenol + Oxygen <=> 2-Methoxy-6-all-trans-polyprenyl-1,4-benzoquinol + H2O (R12658, EC 1.14.13.-). Catalysed by 2-octaprenyl-6-methoxyphenol hydroxylase: MDS_0385.
7) 2-Methoxy-6-all-trans-polyprenyl-1,4-benzoquinol <=> 5-Methoxy-2-methyl-3-(all-trans-polyprenyl)benzene-1,4-diol. S-Adenosyl-L-methionine + 2-Methoxy-6-all-trans-polyprenyl-1,4-benzoquinol <=> S-Adenosyl-L-homocysteine + 5-Methoxy-2-methyl-3-(all-trans-polyprenyl)benzene-1,4-diol (R09737, EC 2.1.1.201). Catalysed by demethylmenaquinone methyltransferase / 2-methoxy-6-polyprenyl-1,4-benzoquinol methylase: MDS_0561.
8) 5-Methoxy-2-methyl-3-(all-trans-polyprenyl)benzene-1,4-diol <=> 3-Demethylubiquinol. 5-Methoxy-2-methyl-3-(all-trans-polyprenyl)benzene-1,4-diol + Reduced acceptor + Oxygen <=> 3-Demethylubiquinol + Acceptor + H2O (R12067, EC 1.14.99.60). Catalysed by 3-demethoxyubiquinol 3-hydroxylase: MDS_4325.
9) 3-Demethylubiquinol <=> Ubiquinol. S-Adenosyl-L-methionine + 3-Demethylubiquinol <=> S-Adenosyl-L-homocysteine + Ubiquinol (R12657, EC 2.1.1.64). Catalysed by 2-polyprenyl-6-hydroxyphenyl methylase / 3-demethylubiquinone-9 3-methyltransferase: MDS_1951.

Siroheme biosynthesis, glutamyl-tRNA => siroheme (module M00846, complete in this genome)
1) L-Glutamyl-tRNA(Glu) <=> (S)-4-Amino-5-oxopentanoate. Reaction R04109 (MDS_1118), as in step 2 of module M00121.
2) (S)-4-Amino-5-oxopentanoate <=> 5-Aminolevulinate. Reaction R02272 (MDS_4079, MDS_4179, MDS_4857), as in step 3 of module M00121.
3) 5-Aminolevulinate <=> Porphobilinogen. Reaction R00036 (MDS_0359), as in step 4 of module M00121.
4) Porphobilinogen <=> Hydroxymethylbilane. Reaction R00084 (MDS_0340), as in step 5 of module M00121.
5) Hydroxymethylbilane <=> Uroporphyrinogen III. Reaction R03165 (MDS_0341), as in step 6 of module M00121.
6) Uroporphyrinogen III <=> Precorrin 2. 2 S-Adenosyl-L-methionine + Uroporphyrinogen III <=> 2 S-Adenosyl-L-homocysteine + Precorrin 2 (R03194, EC 2.1.1.107). Catalysed by uroporphyrin-III C-methyltransferase / precorrin-2 dehydrogenase / sirohydrochlorin ferrochelatase: MDS_2387; uroporphyrin-III C-methyltransferase: MDS_2627; uroporphyrin-III C-methyltransferase: MDS_0342.
7) Precorrin 2 <=> Sirohydrochlorin. Precorrin 2 + NAD+ <=> Sirohydrochlorin + NADH + H+ (R03947, EC 1.3.1.76). Catalysed by uroporphyrin-III C-methyltransferase / precorrin-2 dehydrogenase / sirohydrochlorin ferrochelatase: MDS_2387.
8) Sirohydrochlorin <=> Siroheme. Siroheme + 2 H+ <=> Fe2+ + Sirohydrochlorin (R02864, EC 4.99.1.4). Catalysed by uroporphyrin-III C-methyltransferase / precorrin-2 dehydrogenase / sirohydrochlorin ferrochelatase: MDS_2387.

Ubiquinone biosynthesis, O2-independent, prokaryotes, chorismate (+ polyprenyl-PP) => ubiquinol (module M00989, complete in this genome)
1) Chorismate <=> 4-Hydroxybenzoate. Reaction R01302 (MDS_4740), as in step 1 of module M00117.
2) 4-Hydroxybenzoate + all-trans-Polyprenyl diphosphate <=> 4-Hydroxy-3-polyprenylbenzoate. Reaction R05000 (MDS_4739), as in step 2 of module M00117.
3) 4-Hydroxy-3-polyprenylbenzoate <=> 2-Polyprenylphenol. Reaction R04985 (MDS_0370, MDS_4129), as in step 3 of module M00117.
4) 2-Polyprenylphenol <=> 2-Polyprenyl-6-hydroxyphenol. 2-Polyprenylphenol + Prephenate + Acceptor <=> 2-Polyprenyl-6-hydroxyphenol + Phenylpyruvate + CO2 + Reduced acceptor (R13439, EC 1.97.1.15). Catalysed by 2-(all-trans-polyprenyl)phenol 6-hydroxylase (prephenate) UbiU: MDS_2407; 2-(all-trans-polyprenyl)phenol 6-hydroxylase (prephenate) UbiV: MDS_2408.
5) 2-Polyprenyl-6-hydroxyphenol <=> 2-Polyprenyl-6-methoxyphenol. Reaction R08769 (MDS_1951), as in step 5 of module M00117.
6) 2-Polyprenyl-6-methoxyphenol <=> 2-Methoxy-6-all-trans-polyprenyl-1,4-benzoquinol. 2-Polyprenyl-6-methoxyphenol + Prephenate + Acceptor <=> 2-Methoxy-6-all-trans-polyprenyl-1,4-benzoquinol + Phenylpyruvate + CO2 + Reduced acceptor (R13440, EC 1.97.1.15). Catalysed by 2-(all-trans-polyprenyl)phenol 6-hydroxylase (prephenate) UbiU: MDS_2407; 2-(all-trans-polyprenyl)phenol 6-hydroxylase (prephenate) UbiV: MDS_2408.
7) 2-Methoxy-6-all-trans-polyprenyl-1,4-benzoquinol <=> 5-Methoxy-2-methyl-3-(all-trans-polyprenyl)benzene-1,4-diol. Reaction R09737 (MDS_0561), as in step 7 of module M00117.
8) 5-Methoxy-2-methyl-3-(all-trans-polyprenyl)benzene-1,4-diol <=> 3-Demethylubiquinol. 5-Methoxy-2-methyl-3-(all-trans-polyprenyl)benzene-1,4-diol + Prephenate + Acceptor <=> 3-Demethylubiquinol + Phenylpyruvate + CO2 + Reduced acceptor (R13441, EC 1.97.1.15). Catalysed by 2-(all-trans-polyprenyl)phenol 6-hydroxylase (prephenate) UbiU: MDS_2407; 2-(all-trans-polyprenyl)phenol 6-hydroxylase (prephenate) UbiV: MDS_2408.
9) 3-Demethylubiquinol <=> Ubiquinol. Reaction R12657 (MDS_1951), as in step 9 of module M00117.

Shikimate pathway, phosphoenolpyruvate + erythrose-4P => chorismate (module M00022, complete in this genome)
1) Phosphoenolpyruvate + D-Erythrose 4-phosphate <=> 2-Dehydro-3-deoxy-D-arabino-heptonate 7-phosphate. Phosphoenolpyruvate + D-Erythrose 4-phosphate + H2O <=> 2-Dehydro-3-deoxy-D-arabino-heptonate 7-phosphate + Orthophosphate (R01826, EC 2.5.1.54). Catalysed by 3-deoxy-7-phosphoheptulonate synthase: MDS_2584, MDS_2661, MDS_3241.
2) 2-Dehydro-3-deoxy-D-arabino-heptonate 7-phosphate <=> 3-Dehydroquinate. 2-Dehydro-3-deoxy-D-arabino-heptonate 7-phosphate <=> 3-Dehydroquinate + Orthophosphate (R03083, EC 4.2.3.4). Catalysed by 3-dehydroquinate synthase: MDS_0585.
3) 3-Dehydroquinate <=> 3-Dehydroshikimate. 3-Dehydroquinate <=> 3-Dehydroshikimate + H2O (R03084, EC 4.2.1.10). Catalysed by 3-dehydroquinate dehydratase II: MDS_0802, MDS_4142.
4) 3-Dehydroshikimate <=> Shikimate. Shikimate + NADP+ <=> 3-Dehydroshikimate + NADPH + H+ (R02413, EC 1.1.1.25). Catalysed by shikimate dehydrogenase: MDS_0079.
5) Shikimate <=> Shikimate 3-phosphate. ATP + Shikimate <=> ADP + Shikimate 3-phosphate (R02412, EC 2.7.1.71). Catalysed by shikimate kinase: MDS_0584.
6) Shikimate 3-phosphate <=> 5-O-(1-Carboxyvinyl)-3-phosphoshikimate. Phosphoenolpyruvate + Shikimate 3-phosphate <=> Orthophosphate + 5-O-(1-Carboxyvinyl)-3-phosphoshikimate (R03460, EC 2.5.1.19). Catalysed by cyclohexadieny/prephenate dehydrogenase / 3-phosphoshikimate 1-carboxyvinyltransferase: MDS_1958.
7) 5-O-(1-Carboxyvinyl)-3-phosphoshikimate <=> Chorismate. 5-O-(1-Carboxyvinyl)-3-phosphoshikimate <=> Chorismate + Orthophosphate (R01714, EC 4.2.3.5). Catalysed by chorismate synthase: MDS_1941.

Tryptophan biosynthesis, chorismate => tryptophan (module M00023, complete in this genome)
1) Chorismate <=> Anthranilate. Chorismate + Ammonia <=> Anthranilate + Pyruvate + H2O (R00985, EC 4.1.3.27). Catalysed by anthranilate synthase component I: MDS_4331; anthranilate synthase component II: MDS_4330. Alternatively: Chorismate + L-Glutamine <=> Anthranilate + Pyruvate + L-Glutamate (R00986, EC 4.1.3.27). Catalysed by anthranilate synthase component I: MDS_4331; anthranilate synthase component II: MDS_4330.
2) Anthranilate <=> N-(5-Phospho-D-ribosyl)anthranilate. N-(5-Phospho-D-ribosyl)anthranilate + Diphosphate <=> Anthranilate + 5-Phospho-alpha-D-ribose 1-diphosphate (R01073, EC 2.4.2.18). Catalysed by anthranilate phosphoribosyltransferase: MDS_4329.
3) N-(5-Phospho-D-ribosyl)anthranilate <=> 1-(2-Carboxyphenylamino)-1-deoxy-D-ribulose 5-phosphate (R03509, EC 5.3.1.24). Catalysed by phosphoribosylanthranilate isomerase: MDS_2002.
4) 1-(2-Carboxyphenylamino)-1-deoxy-D-ribulose 5-phosphate <=> Indoleglycerol phosphate. 1-(2-Carboxyphenylamino)-1-deoxy-D-ribulose 5-phosphate <=> Indoleglycerol phosphate + CO2 + H2O (R03508, EC 4.1.1.48). Catalysed by indole-3-glycerol phosphate synthase: MDS_4328.
5) Indoleglycerol phosphate <=> L-Tryptophan. L-Serine + Indoleglycerol phosphate <=> L-Tryptophan + D-Glyceraldehyde 3-phosphate + H2O (R02722, EC 4.2.1.20). Catalysed by tryptophan synthase alpha chain: MDS_0092; tryptophan synthase beta chain: MDS_0093.

Threonine biosynthesis, aspartate => homoserine => threonine (module M00018, complete in this genome)
1) L-Aspartate <=> 4-Phospho-L-aspartate. ATP + L-Aspartate <=> ADP + 4-Phospho-L-aspartate (R00480, EC 2.7.2.4). Catalysed by aspartate kinase: MDS_1756.
2) 4-Phospho-L-aspartate <=> L-Aspartate 4-semialdehyde. L-Aspartate 4-semialdehyde + Orthophosphate + NADP+ <=> 4-Phospho-L-aspartate + NADPH + H+ (R02291, EC 1.2.1.11). Catalysed by aspartate-semialdehyde dehydrogenase: MDS_1998.
3) L-Aspartate 4-semialdehyde <=> L-Homoserine. L-Homoserine + NAD+ <=> L-Aspartate 4-semialdehyde + NADH + H+ (R01773, EC 1.1.1.3). Catalysed by homoserine dehydrogenase: MDS_3715. Alternatively: L-Homoserine + NADP+ <=> L-Aspartate 4-semialdehyde + NADPH + H+ (R01775, EC 1.1.1.3). Catalysed by homoserine dehydrogenase: MDS_3715.
4) L-Homoserine <=> O-Phospho-L-homoserine. ATP + L-Homoserine <=> ADP + O-Phospho-L-homoserine (R01771, EC 2.7.1.39). Catalysed by phosphoserine / homoserine phosphotransferase: MDS_2653; homoserine kinase type II: MDS_0168.
5) O-Phospho-L-homoserine <=> L-Threonine. O-Phospho-L-homoserine + H2O <=> L-Threonine + Orthophosphate (R01466, EC 4.2.3.1). Catalysed by threonine synthase: MDS_3714.

Leucine biosynthesis, 2-oxoisovalerate => 2-oxoisocaproate (module M00432, complete in this genome)
1) 3-Methyl-2-oxobutanoic acid + Acetyl-CoA <=> alpha-Isopropylmalate. alpha-Isopropylmalate + CoA <=> Acetyl-CoA + 3-Methyl-2-oxobutanoic acid + H2O (R01213, EC 2.3.3.13). Catalysed by 2-isopropylmalate synthase: MDS_3457, MDS_3757.
2) alpha-Isopropylmalate <=> (2R,3S)-3-Isopropylmalate. alpha-Isopropylmalate <=> 2-Isopropylmaleate + H2O (R03968, EC 4.2.1.33). Catalysed by 3-isopropylmalate/(R)-2-methylmalate dehydratase large subunit: MDS_1995, MDS_2818; 3-isopropylmalate/(R)-2-methylmalate dehydratase small subunit: MDS_1996, MDS_2819. Then: (2R,3S)-3-Isopropylmalate <=> 2-Isopropylmaleate + H2O (R04001, EC 4.2.1.33). Catalysed by 3-isopropylmalate/(R)-2-methylmalate dehydratase large subunit: MDS_1995, MDS_2818; 3-isopropylmalate/(R)-2-methylmalate dehydratase small subunit: MDS_1996, MDS_2819.
3) (2R,3S)-3-Isopropylmalate => 4-Methyl-2-oxopentanoate. (2R,3S)-3-Isopropylmalate + NAD+ <=> (2S)-2-Isopropyl-3-oxosuccinate + NADH + H+ (R04426, EC 1.1.1.85). Catalysed by 3-isopropylmalate dehydrogenase: MDS_1997. Then: 4-Methyl-2-oxopentanoate + CO2 <=> (2S)-2-Isopropyl-3-oxosuccinate (R01652). Non-enzymatic.

dTDP-L-Rha biosynthesis, Glc-1P => dTDP-L-Rha (module M00793, complete in this genome)
1) D-Glucose 1-phosphate <=> dTDP-glucose. dTTP + D-Glucose 1-phosphate <=> Diphosphate + dTDP-glucose (R02328, EC 2.7.7.24). Catalysed by glucose-1-phosphate thymidylyltransferase: MDS_4601.
2) dTDP-glucose <=> dTDP-4-oxo-6-deoxy-D-glucose. dTDP-glucose <=> dTDP-4-oxo-6-deoxy-D-glucose + H2O (R06513, EC 4.2.1.46). Catalysed by dTDP-glucose 4,6-dehydratase: MDS_4600.
3) dTDP-4-oxo-6-deoxy-D-glucose <=> dTDP-4-dehydro-beta-L-rhamnose (R06514, EC 5.1.3.13). Catalysed by dTDP-4-dehydrorhamnose 3,5-epimerase: MDS_4602.
4) dTDP-4-dehydro-beta-L-rhamnose <=> dTDP-L-rhamnose. dTDP-L-rhamnose + NADP+ <=> dTDP-4-dehydro-beta-L-rhamnose + NADPH + H+ (R02777, EC 1.1.1.133). Catalysed by dTDP-4-dehydrorhamnose reductase: MDS_4259, MDS_4604.

Phenylalanine biosynthesis, chorismate => phenylpyruvate => phenylalanine (module M00024, complete in this genome)
1) Chorismate <=> Prephenate (R01715, EC 5.4.99.5). Catalysed by chorismate mutase / prephenate dehydratase: MDS_1956.
2) Prephenate <=> Phenylpyruvate. Prephenate <=> Phenylpyruvate + H2O + CO2 (R01373, EC 4.2.1.51). Catalysed by chorismate mutase / prephenate dehydratase: MDS_1956.
3) Phenylpyruvate <=> L-Phenylalanine. L-Phenylalanine + 2-Oxoglutarate <=> Phenylpyruvate + L-Glutamate (R00694, EC 2.6.1.1, 2.6.1.57, 2.6.1.9). Catalysed by aspartate aminotransferase: MDS_3413; histidinol-phosphate aminotransferase: MDS_0974, MDS_1957; aromatic-amino-acid transaminase: MDS_1980.

Tyrosine biosynthesis, chorismate => arogenate => tyrosine (module M00040, complete in this genome)
1) Chorismate <=> Prephenate. Reaction R01715 (MDS_1956), as in step 1 of module M00024.
2) Prephenate <=> L-Arogenate. Oxaloacetate + L-Arogenate <=> L-Aspartate + Prephenate (R01731, EC 2.6.1.57). Catalysed by aromatic-amino-acid transaminase: MDS_1980.
3) L-Arogenate <=> L-Tyrosine. L-Arogenate + NAD+ <=> L-Tyrosine + CO2 + NADH + H+ (R00732, EC 1.3.1.43). Catalysed by cyclohexadieny/prephenate dehydrogenase / 3-phosphoshikimate 1-carboxyvinyltransferase: MDS_1958.

Cysteine biosynthesis, serine => cysteine (module M00021, complete in this genome)
1) L-Serine <=> O-Acetyl-L-serine. L-Serine + Acetyl-CoA <=> O-Acetyl-L-serine + CoA (R00586, EC 2.3.1.30). Catalysed by serine O-acetyltransferase: MDS_3778.
2) O-Acetyl-L-serine + Hydrogen sulfide <=> L-Cysteine. O-Acetyl-L-serine + Hydrogen sulfide <=> L-Cysteine + Acetate (R00897, EC 2.5.1.47). Catalysed by cysteine synthase: MDS_3064.

C5 isoprenoid biosynthesis, non-mevalonate pathway (module M00096, partly present)
1) D-Glyceraldehyde 3-phosphate + Pyruvate <=> 1-Deoxy-D-xylulose 5-phosphate. Pyruvate + D-Glyceraldehyde 3-phosphate <=> 1-Deoxy-D-xylulose 5-phosphate + CO2 (R05636, EC 2.2.1.7). Catalysed by 1-deoxy-D-xylulose-5-phosphate synthase: MDS_4224.
2) 1-Deoxy-D-xylulose 5-phosphate <=> 2-C-Methyl-D-erythritol 4-phosphate. 2-C-Methyl-D-erythritol 4-phosphate + NADP+ <=> 1-Deoxy-D-xylulose 5-phosphate + NADPH + H+ (R05688, EC 1.1.1.267). Catalysed by 1-deoxy-D-xylulose-5-phosphate reductoisomerase: MDS_3324.
3) 2-C-Methyl-D-erythritol 4-phosphate <=> 4-(Cytidine 5'-diphospho)-2-C-methyl-D-erythritol. 2-C-Methyl-D-erythritol 4-phosphate + CTP <=> 4-(Cytidine 5'-diphospho)-2-C-methyl-D-erythritol + Diphosphate (R05633, EC 2.7.7.60). Catalysed by 2-C-methyl-D-erythritol 4-phosphate cytidylyltransferase: MDS_3308.
4) 4-(Cytidine 5'-diphospho)-2-C-methyl-D-erythritol <=> 2-Phospho-4-(cytidine 5'-diphospho)-2-C-methyl-D-erythritol. 4-(Cytidine 5'-diphospho)-2-C-methyl-D-erythritol + ATP <=> 2-Phospho-4-(cytidine 5'-diphospho)-2-C-methyl-D-erythritol + ADP (R05634, EC 2.7.1.148). Catalysed by 4-diphosphocytidyl-2-C-methyl-D-erythritol kinase: MDS_1115.
5) 2-Phospho-4-(cytidine 5'-diphospho)-2-C-methyl-D-erythritol <=> 2-C-Methyl-D-erythritol 2,4-cyclodiphosphate. 2-Phospho-4-(cytidine 5'-diphospho)-2-C-methyl-D-erythritol <=> 2-C-Methyl-D-erythritol 2,4-cyclodiphosphate + CMP (R05637, EC 4.6.1.12). Catalysed by 2-C-methyl-D-erythritol 2,4-cyclodiphosphate synthase: MDS_3303.
6) 2-C-Methyl-D-erythritol 2,4-cyclodiphosphate <=> 1-Hydroxy-2-methyl-2-butenyl 4-diphosphate. 2-C-Methyl-D-erythritol 2,4-cyclodiphosphate + 2 Reduced ferredoxin <=> 1-Hydroxy-2-methyl-2-butenyl 4-diphosphate + H2O + 2 Oxidized ferredoxin (R08689, EC 1.17.7.1). Catalysed by (E)-4-hydroxy-3-methylbut-2-enyl-diphosphate synthase: MDS_3765. Alternatively: 1-Hydroxy-2-methyl-2-butenyl 4-diphosphate + H2O + Oxidized flavodoxin <=> 2-C-Methyl-D-erythritol 2,4-cyclodiphosphate + Reduced flavodoxin (R10859, EC 1.17.7.3). Catalysed by (E)-4-hydroxy-3-methylbut-2-enyl-diphosphate synthase: MDS_3765.
